Path2Models BMID000000141218: Aminoacyl-tRNA biosynthesis
Organism: Burkholderia cenocepacia (strain AU 1054)
26 reactions and 55 genes.
The model assigns no subsystems; reactions are grouped by the KEGG pathway of their KEGG reaction, so a group may be only a fragment of its pathway. Arrows are two-way because the pipeline did not curate directions.

- (6S)-5,6,7,8-tetrahydrofolate + N-formylmethionyl-tRNA(fMet) ⇌ 10-formyltetrahydrofolate(2-) + Met-tRNA(Met) in the intracellular. 10-Formyltetrahydrofolate:L-methionyl-tRNA N-formyltransferase (EC 2.1.2.9), encoded by Bcen_2512 or Bcen_6218.
- H(+) + diphosphate(3-) + AMP + Met-tRNA(Met) ⇌ ATP + L-methionine zwitterion + tRNA(Met) in the intracellular. L-Methionine:tRNAMet ligase (AMP-forming) (EC 6.1.1.10), encoded by Bcen_1826 or MetaCyc_GHKX_1869_MONOMER.
- H(+) + ATP + L-cysteine zwitterion + tRNA(Cys) ⇌ diphosphate(3-) + AMP + L-cysteinyl-tRNA(Cys) in the intracellular. L-Cysteine:tRNA(Cys) ligase (AMP-forming) (EC 6.1.1.16), encoded by Bcen_5999 or MetaCyc_GHKX_6085_MONOMER.
- ATP + L-glutamate + tRNA(Glu) ⇌ diphosphate(3-) + AMP + L-glutamyl-tRNA(Glu) in the intracellular. L-glutamate:tRNA(Glu) ligase (AMP-forming) (EC 6.1.1.17, 6.1.1.24), encoded by Bcen_6021 or MetaCyc_GHKX_6108_MONOMER or MetaCyc_GHKX_1744_MONOMER.
- H2O + ATP + L-glutamine zwitterion + L-glutamyl-tRNA(Glu) ⇌ 2 H(+) + ADP + L-glutamate + Gln-tRNA(Gln) + phosphate in the intracellular. Glu-tRNA(Gln):L-glutamine amido-ligase(ADP-forming) (EC 6.3.5.7), encoded by Bcen_2493 or Bcen_2494 or Bcen_2495 or Bcen_3335 or MetaCyc_GHKX_2540_MONOMER or MetaCyc_GHKX_2541_MONOMER or MetaCyc_GHKX_2542_MONOMER.
- H(+) + diphosphate(3-) + AMP + Gln-tRNA(Gln) ⇌ ATP + L-glutamine zwitterion + tRNA(Gln) in the intracellular. L-Glutamine:tRNA(Gln) ligase (AMP-forming) (EC 6.1.1.18), encoded by Bcen_0923 or MetaCyc_GHKX_948_MONOMER.
- H2O + ATP + L-glutamine zwitterion + L-aspartyl-tRNA(Asn) ⇌ 2 H(+) + ADP + L-glutamate + Asn-tRNA(Asn) + phosphate in the intracellular. Asp-tRNA(Asn):L-glutamine amido-ligase (ADP-forming) (EC 6.3.5.6), encoded by Bcen_2493 or Bcen_2494 or Bcen_2495 or Bcen_3335.
- H(+) + diphosphate(3-) + AMP + Asn-tRNA(Asn) ⇌ L-asparagine zwitterion + ATP + tRNA(Asn) in the intracellular. L-Asparagine:tRNA(Asn) ligase (AMP-forming) (EC 6.1.1.22), no gene assigned.
- H(+) + ATP + tRNA(Gln) + L-glutamate ⇌ diphosphate(3-) + AMP + L-glutamyl-tRNA(Glu) in the intracellular. L-Glutamate:tRNA(Gln) ligase (AMP-forming) (EC 6.1.1.24), encoded by MetaCyc_GHKX_6108_MONOMER.
- H(+) + diphosphate(3-) + AMP + L-isoleucyl-tRNA(Ile) ⇌ L-isoleucine zwitterion + ATP + tRNA(Ile) in the intracellular. L-Isoleucine:tRNA(Ile) ligase (AMP-forming) (EC 6.1.1.5), encoded by Bcen_1901 or MetaCyc_GHKX_1946_MONOMER.
- H(+) + diphosphate(3-) + AMP + L-histidyl-tRNA(His) ⇌ L-histidine zwitterion + ATP + tRNA(His) in the intracellular. L-Histidine:tRNA(His) ligase (AMP-forming) (EC 6.1.1.21), encoded by Bcen_6268 or MetaCyc_GHKX_6366_MONOMER.
- H(+) + diphosphate(3-) + AMP + L-phenylalanyl-tRNA(Phe) ⇌ ATP + tRNA(Phe) + L-phenylalanine in the intracellular. L-Phenylalanine:tRNA(Ala) ligase (AMP-forming) (EC 6.1.1.20), encoded by Bcen_0997 or Bcen_0998 or MetaCyc_GHKX_1023_MONOMER or MetaCyc_GHKX_1024_MONOMER.
- 2 H(+) + diphosphate(3-) + AMP + Arg-tRNA(Arg) ⇌ ATP + L-argininium(1+) + tRNA(Arg) in the intracellular. L-Arginine:tRNA(Arg) ligase (AMP-forming) (EC 6.1.1.19), encoded by Bcen_2305 or MetaCyc_GHKX_2352_MONOMER.
- H(+) + diphosphate(3-) + AMP + glycyl-tRNA(Gly) ⇌ glycine + ATP + tRNA(Gly) in the intracellular. glycine:tRNA(Gly) ligase (AMP-forming) (EC 6.1.1.14), encoded by Bcen_2089 or Bcen_2090 or MetaCyc_GHKX_2135_MONOMER or MetaCyc_GHKX_2136_MONOMER.
- ATP + L-aspartate(1-) + tRNA(Asp) ⇌ diphosphate(3-) + AMP + L-aspartyl-tRNA(Asn) in the intracellular. L-Aspartate:tRNA(Asp) ligase (AMP-forming) (EC 6.1.1.12, 6.1.1.23), encoded by Bcen_2113 or MetaCyc_GHKX_2159_MONOMER.
- H(+) + diphosphate(3-) + AMP + L-seryl-tRNA(Ser) ⇌ ATP + L-serine + tRNA(Ser) in the intracellular. L-Serine:tRNA(Ser) ligase (AMP-forming) (EC 6.1.1.11), encoded by Bcen_0500 or MetaCyc_GHKX_508_MONOMER.
- H(+) + ATP + L-serine + tRNA(Sec) ⇌ diphosphate(3-) + AMP + L-seryl-tRNA(Sec) in the intracellular. L-serine:tRNASec ligase (AMP-forming) (EC 6.1.1.11), encoded by Bcen_0500 or MetaCyc_GHKX_508_MONOMER.
- H(+) + diphosphate(3-) + AMP + L-valyl-tRNA(Val) ⇌ L-valine zwitterion + ATP + tRNA(Val) in the intracellular. L-Valine:tRNAVal ligase (AMP-forming) (EC 6.1.1.9), encoded by Bcen_0959 or MetaCyc_GHKX_984_MONOMER.
- H(+) + diphosphate(3-) + AMP + Ala-tRNA(Ala) ⇌ ATP + L-alanine zwitterion + tRNA(Ala) in the intracellular. L-Alanine:tRNA(Ala) ligase (AMP-forming) (EC 6.1.1.7), encoded by Bcen_0927 or MetaCyc_GHKX_1707_MONOMER or MetaCyc_GHKX_952_MONOMER.
- H(+) + ATP + L-lysinium(1+) + MNXM95609 ⇌ diphosphate(3-) + AMP + L-lysyl-tRNA(Lys) in the intracellular. L-Lysine:tRNALys ligase (AMP-forming) (EC 6.1.1.6), encoded by Bcen_5959 or MetaCyc_GHKX_6045_MONOMER.
- H(+) + diphosphate(3-) + AMP + Leu-tRNA(Leu) ⇌ L-leucine zwitterion + ATP + tRNA(Leu) in the intracellular. L-Leucine:tRNA(Leu) ligase (AMP-forming) (EC 6.1.1.4), encoded by Bcen_0171 or MetaCyc_GHKX_176_MONOMER.
- H(+) + diphosphate(3-) + AMP + L-threonyl-tRNA(Thr) ⇌ L-threonine zwitterion + ATP + tRNA(Thr) in the intracellular. L-Threonine:tRNA(Thr) ligase (AMP-forming) (EC 6.1.1.3), encoded by Bcen_0993 or MetaCyc_GHKX_1019_MONOMER.
- H(+) + diphosphate(3-) + AMP + L-tryptophyl-tRNA(Trp) ⇌ ATP + tRNA(Trp) + L-tryptophan zwitterion in the intracellular. L-Tryptophan -tRNA(Trp) ligase (AMP-forming) (EC 6.1.1.2), encoded by Bcen_1413 or Bcen_5980 or MetaCyc_GHKX_6066_MONOMER or MetaCyc_GHKX_1448_MONOMER.
- H(+) + diphosphate(3-) + AMP + L-tyrosyl-tRNA(Tyr) ⇌ ATP + L-tyrosine zwitterion + tRNA(Tyr) in the intracellular. L-Tyrosine:tRNA(Tyr) ligase (AMP-forming) (EC 6.1.1.1), encoded by Bcen_0200 or MetaCyc_GHKX_206_MONOMER.
- H(+) + diphosphate(3-) + AMP + L-prolyl-tRNA(Pro) ⇌ L-proline + ATP + tRNA(Pro) in the intracellular. L-proline:tRNA(Pro) ligase (AMP-forming) (EC 6.1.1.15), encoded by Bcen_0105 or MetaCyc_GHKX_110_MONOMER.
- H(+) + phosphate + L-selenocysteinyl-tRNA(Sec) ⇌ selenophosphate + L-seryl-tRNA(Sec) in the intracellular. selenophosphate:L-seryl-tRNASec selenium transferase (EC 2.9.1.1), no gene assigned.

Genes: Bcen_2512, Bcen_6218, Bcen_6021, MetaCyc_GHKX_6108_MONOMER, MetaCyc_GHKX_1744_MONOMER, Bcen_1901, MetaCyc_GHKX_1946_MONOMER, Bcen_6268, MetaCyc_GHKX_6366_MONOMER, Bcen_0997, Bcen_0998, MetaCyc_GHKX_1023_MONOMER, MetaCyc_GHKX_1024_MONOMER, Bcen_2305, MetaCyc_GHKX_2352_MONOMER, Bcen_0923, MetaCyc_GHKX_948_MONOMER, Bcen_5999, MetaCyc_GHKX_6085_MONOMER, Bcen_2089, Bcen_2090, MetaCyc_GHKX_2135_MONOMER, MetaCyc_GHKX_2136_MONOMER, Bcen_2113, MetaCyc_GHKX_2159_MONOMER, Bcen_0500, MetaCyc_GHKX_508_MONOMER, Bcen_1826, MetaCyc_GHKX_1869_MONOMER, Bcen_0959, MetaCyc_GHKX_984_MONOMER, Bcen_0927, MetaCyc_GHKX_1707_MONOMER, MetaCyc_GHKX_952_MONOMER, Bcen_5959, MetaCyc_GHKX_6045_MONOMER, Bcen_0171, MetaCyc_GHKX_176_MONOMER, Bcen_0993, MetaCyc_GHKX_1019_MONOMER, Bcen_1413, Bcen_5980, MetaCyc_GHKX_6066_MONOMER, MetaCyc_GHKX_1448_MONOMER, Bcen_0200, MetaCyc_GHKX_206_MONOMER, Bcen_0105, MetaCyc_GHKX_110_MONOMER, Bcen_2493, Bcen_2494, Bcen_2495, Bcen_3335, MetaCyc_GHKX_2540_MONOMER, MetaCyc_GHKX_2541_MONOMER, MetaCyc_GHKX_2542_MONOMER